One subsystem of AGORA2 Helicobacter pylori GAM265BSii, a genome-scale metabolic model of Helicobacter pylori GAM265BSii, version 2.01: 4 reactions and 2 genes.
Reactions are grouped by the subsystem they have in other AGORA2 strains.

1. Coniferyl aldehyde:NADP oxidoreductase
   Coniferaldehyde + H2O + NADP+ ⇌ Ferulate + 2 H+ + NADPH  (cytoplasm)
   Genes: WP_001958014.1 or HMPREF1421_RS05340

2. Coniferyl aldehyde:NAD oxidoreductase
   Coniferaldehyde + H2O + NAD+ ⇌ Ferulate + 2 H+ + NADH  (cytoplasm)
   Genes: HMPREF1421_RS05340 or WP_001958014.1

3. sinapoyl aldehyde:NADP oxidoreductase
   H2O + NADP+ + Sinapaldehyde ⇌ 2 H+ + NADPH + Sinapate  (cytoplasm)
   Genes: HMPREF1421_RS05340 or WP_001958014.1

4. sinapoyl aldehyde:NAD oxidoreductase
   H2O + NAD+ + Sinapaldehyde ⇌ 2 H+ + NADH + Sinapate  (cytoplasm)
   Genes: WP_001958014.1 or HMPREF1421_RS05340

Genes: WP_001958014.1, HMPREF1421_RS05340

Subsystem: Phenylpropanoid biosynthesis